Pathway: Cobalamin transport and metabolism - Sphingomonas sp. M1-B02
KEGG pathway spmb04980
Organism: Sphingomonas sp. M1-B02 (Prokaryotes > Bacteria > Alphaproteobacteria > Sphingomonas)
Derived from the reference map by orthology, which does not show that the pathway is active here.
Only part of this genome's gene assignments is listed here.
Class: Organismal Systems > Digestive system

## Interactions and regulation (reference wiring, genes placed by orthology)
Cobamide coenzyme activates scpA.

## Genes
metH (OKW87_15565): methionine synthase [K00548; EC 2.1.1.13]
scpA (OKW87_04155): methylmalonyl-CoA mutase [K01847; EC 5.4.99.2]
